One subsystem of AGORA2 Escherichia coli DEC8B, a genome-scale metabolic model of Escherichia coli DEC8B, version 2.01: 19 reactions and 13 genes.

- L-alanine + proton + Pimeloyl-CoA <-> 8-Amino-7-oxononanoate + Carbon dioxide + Coenzyme A in the cytosol. 8-amino-7-oxononanoate synthase (EC 2.3.1.47), no gene assigned. MetaNetX MNXR733.
- 8-Amino-7-oxononanoate + S-Adenosyl-L-methionine <-> S-Adenosyl-4-methylthio-2-oxobutanoate + 7,8-Diaminononanoate in the cytosol. adenosylmethionine-8-amino-7-oxononanoate transaminase (EC 2.6.1.62), encoded by 868171.3.816.peg. MetaNetX MNXR700.
- ATP + Carbon dioxide + 7,8-Diaminononanoate -> ADP + Dethiobiotin + 3 proton + hydrogenphosphate in the cytosol. dethiobiotin synthase (EC 6.3.3.3), encoded by 868171.3.1994.peg or 868171.3.820.peg. MetaNetX MNXR1455.
- S-Adenosyl-L-methionine + Dethiobiotin + Sulfur -> Biotin + 5-Deoxyadenosine + proton + L-methionine in the cytosol. Biotin synthase (EC 2.8.1.6), encoded by 868171.3.817.peg. MetaNetX MNXR81823.
- Biotin amide + Water <-> Biotin + Ammonium in the cytosol. Biotin-amide amidohydrolase, encoded by ECDEC8B_RS02985 or WP_001298964.1.
- d-biotin d-sulfoxide + proton + Nicotinamide adenine dinucleotide - reduced -> Biotin + Water + Nicotinamide adenine dinucleotide in the cytosol. Biotin sulfoxide reductase (EC 1.-.-.-), encoded by WP_001330775.1 or ECDEC8B_RS05020. MetaNetX MNXR26767.
- d-biotin d-sulfoxide + proton + Nicotinamide adenine dinucleotide phosphate - reduced -> Biotin + Water + Nicotinamide adenine dinucleotide phosphate in the cytosol. Biotin sulfoxide reductase (EC 1.-.-.-), encoded by WP_001330775.1 or ECDEC8B_RS05020. MetaNetX MNXR26768.
- Holocarboxylase (biotin covalent bound to Lys residue of apoC) + ATP + Bicarbonate -> ADP + Carboxybiotin-carboxyl-carrier protein + proton + hydrogenphosphate in the cytosol. biotin-carboxyl-carrier-protein:carbon-dioxide ligase (ADP-forming), encoded by (ECDEC8B_RS14405 and unknown gene and ECDEC8B_RS06350 and ECDEC8B_RS14410) or WP_000815554.1.
- Biocytin + Water -> Biotin + L-lysine in the cytosol. Biotinidase (Biotin) (EC 3.5.1.12), encoded by WP_001298964.1 or ECDEC8B_RS02985. MetaNetX MNXR96331.
- S-Adenosyl-L-methionine + Malonyl-CoA -> S-Adenosyl-L-homocysteine + Malonyl-CoA methyl ester in the cytosol. Malonyl-CoA methyltransferase BioC (EC 2.1.1.197), no gene assigned.
- proton + Malonyl-[acyl-carrier protein] + Malonyl-CoA methyl ester -> 3-ketoglutaryl-ACP methyl ester + Carbon dioxide + Coenzyme A in the cytosol. Malonyl-CoA condensation catalyzed by FabH, no gene assigned.
- 3-ketoglutaryl-ACP methyl ester + proton + Nicotinamide adenine dinucleotide phosphate - reduced -> 3-hydroxyglutaryl-ACP methyl ester + Nicotinamide adenine dinucleotide phosphate in the cytosol. 3-ketoacyl-ACP-reductase (FabG), no gene assigned.
- 3-hydroxyglutaryl-ACP methyl ester -> Enoylglutaryl-ACP methyl ester + Water in the cytosol. 3-hydroxyacyl-ACP-dehydratase (FabZ), no gene assigned.
- Enoylglutaryl-ACP methyl ester + proton + Nicotinamide adenine dinucleotide phosphate - reduced -> Glutaryl-ACP methyl ester + Nicotinamide adenine dinucleotide phosphate in the cytosol. Enoyl-ACP-reductase (FabI), no gene assigned.
- Glutaryl-ACP methyl ester + proton + Malonyl-[acyl-carrier protein] -> 3-ketopimeloyl-ACP methyl ester + acyl carrier protein + Carbon dioxide in the cytosol. Glutaryl-ACP condensation catalyzed by FabB or FabF, no gene assigned.
- 3-ketopimeloyl-ACP methyl ester + proton + Nicotinamide adenine dinucleotide phosphate - reduced -> 3-hydroxypimeloyl-ACP methyl ester + Nicotinamide adenine dinucleotide phosphate in the cytosol. 3-ketoacyl-ACP-reductase (FabG), no gene assigned.
- 3-hydroxypimeloyl-ACP methyl ester -> Enoylpimeloyl-ACP methyl ester + Water in the cytosol. 3-hydroxyacyl-ACP-dehydratase (FabZ), no gene assigned.
- Enoylpimeloyl-ACP methyl ester + proton + Nicotinamide adenine dinucleotide phosphate - reduced -> Nicotinamide adenine dinucleotide phosphate + Pimeloyl-ACP methyl ester in the cytosol. Enoyl-ACP-reductase (FabI), no gene assigned.
- Water + Pimeloyl-ACP methyl ester -> proton + methanol + Pimeloyl-ACP in the cytosol. Cleavage of ester from pimeloyl-ACP methyl ester (BioH) (EC 3.1.1.85), encoded by 868171.3.4274_4.peg.

Genes: 868171.3.816.peg, ECDEC8B_RS02985, WP_001298964.1, WP_001330775.1, ECDEC8B_RS05020, ECDEC8B_RS14405, ECDEC8B_RS06350, ECDEC8B_RS14410, WP_000815554.1, 868171.3.817.peg, 868171.3.1994.peg, 868171.3.820.peg, 868171.3.4274_4.peg

Subsystem: Biotin metabolism